Polyketide sugar unit biosynthesis in Dictyoglomus thermophilum (strain ATCC 35947 / DSM 3960 / H-6-12)
Subsystem of Path2Models BMID000000140912, a genome-scale metabolic model of Dictyoglomus thermophilum (strain ATCC 35947 / DSM 3960 / H-6-12). It holds 4 reactions and 11 genes.
The model assigns no subsystems; reactions are grouped by the KEGG pathway of their KEGG reaction, so a group may be only a fragment of its pathway. Arrows are two-way because the pipeline did not curate directions.

reaction | equation | compartment | EC | gene rule | PMID
dTDP-6-deoxy-L-talose:NADP+ 4-oxidoreductase | H(+) + dTDP-4-dehydro-6-deoxy-L-mannose(2-) + NADPH <-> NADP(+) + dTDP-6-deoxy-beta-L-mannose | intracellular | 1.1.1.133, 1.1.1.134 | DICTH_0150 or DICTH_0328 or MetaCyc_GHF9_148_MONOMER or MetaCyc_GHF9_326_MONOMER | -
dTDP-4-dehydro-6-deoxy-D-glucose 3,5-epimerase | dTDP-4-dehydro-6-deoxy-L-mannose(2-) <-> dTDP-4-dehydro-6-deoxy-alpha-D-glucose | intracellular | 5.1.3.13 | DICTH_0149 or MetaCyc_GHF9_147_MONOMER | -
dTDPglucose 4,6-hydro-lyase | H2O + dTDP-4-dehydro-6-deoxy-alpha-D-glucose <-> dTDP-alpha-D-glucose | intracellular | 4.2.1.46 | DICTH_0151 or MetaCyc_GHF9_149_MONOMER | -
dTTP:alpha-D-glucose-1-phosphate thymidylyltransferase | H(+) + diphosphate(3-) + dTDP-alpha-D-glucose <-> H(+) + dTTP(3-) + alpha-D-glucose 1-phosphate(2-) | intracellular | 2.7.7.24, 2.7.7.33 | DICTH_0148 or MetaCyc_GHF9_1509_MONOMER or MetaCyc_GHF9_146_MONOMER | -